One subsystem of GCA_025147485.1 (dienerlab/2026_strain_course), a genome-scale metabolic model of an organism or community that the file does not name: 3 reactions and 1 gene.

1. NADPH:oxidized-thioredoxin oxidoreductase, EC 1.8.1.9
   H+ + NADPH + trdox → NADP + trdrd  (cytosol)
   Genes: CP102263_1_3629

2. L-cysteine,glutathione:NADP+ oxidoreductase (disulfide-forming), EC 1.8.1.9
   NADPH + S-Glutathionyl-L-cysteine → GSH + NADP + L-Cysteine  (cytosol)
   Genes: CP102263_1_3629

3. methaneselenol:NADP+ oxidoreductase, EC 1.8.1.9
   2 H+ + 2 NADPH + Methylselenic acid → 2 H2O + 2 NADP + Methaneselenol  (cytosol)
   Genes: CP102263_1_3629

Subsystem: thioredoxin pathway